One subsystem of 281310.6 (emmamglass/PATHGENN), a genome-scale metabolic model of Haemophilus influenzae 86-028NP: 4 reactions and 4 genes.
The model file names no subsystems; reactions are grouped by the subsystem or pathway that their identifiers have in BiGG, VMH, KEGG or MetaCyc, so a group may be only a fragment of its pathway.
Identifiers like cmp:Cha6605_2176 are KEGG genes, often of other species, which seem to stand in for this genome's matching genes.

1. 4-Glutathionyl Cyclophosphamide Hydrolase, EC 2.5.1.18
   Aldophosphamide + GSH <-> 4-Glutathionyl cyclophosphamide + H2O  (cytosol)
   Genes: cmp:Cha6605_2176 or hit:NTHI0201

2. 2-phenyl-1,3-propanediol monocarbamate:NAD+ oxidoreductase, EC 1.1.1.1
   2-Phenyl-1,3-propanediol monocarbamate + NAD <-> 3-Carbamoyl-2-phenylpropionaldehyde + NADH + H+  (cytosol)
   Genes: hip:CGSHiEE_02335 or hin:HI0185

3. 4-hydroxy-5-phenyltetrahydro-1,3-oxazin-2-one:NAD+ oxidoreductase, EC 1.1.1.1
   4-Hydroxy-5-phenyltetrahydro-1,3-oxazin-2-one + NAD -> 5-Phenyl-1,3-oxazinane-2,4-dione + NADH + H+  (cytosol)
   Genes: hip:CGSHiEE_02335 or hin:HI0185

4. alcophosphamide:NAD+ oxidoreductase, EC 1.1.1.1
   NADH + H+ + Aldophosphamide <-> Alcophosphamide + NAD  (cytosol)
   Genes: hip:CGSHiEE_02335 or hin:HI0185

Genes: cmp:Cha6605_2176, hit:NTHI0201, hip:CGSHiEE_02335, hin:HI0185

Subsystem: Drug metabolism - cytochrome P450